Pathway: Monobactam biosynthesis - Bordetella pertussis CS
KEGG pathway bpc00261
Organism: Bordetella pertussis CS (Prokaryotes > Bacteria > Betaproteobacteria > Bordetella)
Genes are placed on KEGG's reference pathway by orthology. The organism may not use every step.
Class: Metabolism > Biosynthesis of other secondary metabolites

Monobactams are beta-lactam antibiotics containing a monocyclic beta-lactam nucleus, which is structurally different from penicillin and cephalosporin core structures with another fused ring. This diagram shows biosynthesis of nocardicin A, a naturally occurring monobactam, via the pentapeptide formed by condensation of L-4-hydroxyphenylglycine (L-pHPG), L-arginine and L-serine. Other naturally occurring monobactams are also shown but the biosynthetic pathway is not yet fully characterized. Sulfazecin and other 3-aminomonobactamic acid derivatives are derived from serine or threonine, and tabtoxinine-beta-lactam is a phytotoxin. Aztreonam, a synthetic monobactam originally isolated as SQ 26,180 from Chromobacterium violaceum, is the first clinically used monobactam.

## Reactions
* L-Aspartate => 4-Phospho-L-aspartate. ATP + L-Aspartate <=> ADP + 4-Phospho-L-aspartate (R00480, EC 2.7.2.4). Catalysed by aspartate kinase: ask (BPTD_1885).
* Sulfate => Adenylyl sulfate. ATP + Sulfate <=> Diphosphate + Adenylyl sulfate (R00529, EC 2.7.7.4). Catalysed by sulfate adenylyltransferase subunit 2: cysD (BPTD_0966).
* Pyruvate + L-Aspartate 4-semialdehyde => (2S,4S)-4-Hydroxy-2,3,4,5-tetrahydrodipicolinate. L-Aspartate 4-semialdehyde + Pyruvate <=> (2S,4S)-4-Hydroxy-2,3,4,5-tetrahydrodipicolinate + H2O (R10147, EC 4.3.3.7). Catalysed by 4-hydroxy-tetrahydrodipicolinate synthase: BPTD_0651, dapA (BPTD_1552), BPTD_2612, BPTD_3632.
* (2S,4S)-4-Hydroxy-2,3,4,5-tetrahydrodipicolinate => 2,3,4,5-Tetrahydrodipicolinate. 2,3,4,5-Tetrahydrodipicolinate + NAD+ + H2O <=> (2S,4S)-4-Hydroxy-2,3,4,5-tetrahydrodipicolinate + NADH + H+ (R04198, EC 1.17.1.8). Catalysed by 4-hydroxy-tetrahydrodipicolinate reductase: dapB (BPTD_2466).
* (2S,4S)-4-Hydroxy-2,3,4,5-tetrahydrodipicolinate => 2,3,4,5-Tetrahydrodipicolinate. 2,3,4,5-Tetrahydrodipicolinate + NADP+ + H2O <=> (2S,4S)-4-Hydroxy-2,3,4,5-tetrahydrodipicolinate + NADPH + H+ (R04199, EC 1.17.1.8). Catalysed by 4-hydroxy-tetrahydrodipicolinate reductase: dapB.

## Other genes on the map
* asd (BPTD_1467): aspartate-semialdehyde dehydrogenase [K00133; EC 1.2.1.11]

## Compounds on the reference map, across all species
S-Adenosyl-L-methionine; Pyruvate; L-Aspartate; Sulfate; L-Arginine; L-Serine; L-Tyrosine; L-Threonine; Adenylyl sulfate; L-Aspartate 4-semialdehyde; Isonocardicin A; 3-(4-Hydroxyphenyl)pyruvate; Nocardicin E; Nocardicin A; 4-Phospho-L-aspartate; (S)-4-Hydroxymandelate; 4-Hydroxyphenylglyoxylate; 2,3,4,5-Tetrahydrodipicolinate; N-Acetyl-L-2-amino-6-oxopimelate; L-4-Hydroxyphenylglycine; SQ 26180; Nocardicin C; Isonocardicin C; Nocardicin G; (2S,4S)-4-Hydroxy-2,3,4,5-tetrahydrodipicolinate; C20911; C20912; C20913; C20914; C20915; C20916; Tabtoxin; Tabtoxinine-beta-lactam; Isotabtoxin; Tabtoxinine-delta-lactam; N1-Acetyl-tabtoxinine-beta-lactam; Sulfazecin; MM 42842; 3alpha-Hydroxy-3-aminoacylmonobactamic acid

## Related pathways
* Alanine, aspartate and glutamate metabolism; Glycine, serine and threonine metabolism; Lysine biosynthesis; Phenylalanine, tyrosine and tryptophan biosynthesis
